S7_minglc_871_04-11-2021 (andreas-wagner-uzh/community-assembly-2022): Methane metabolism
Organism: an organism or community that the file does not name
5 reactions.
The model file names no subsystems; reactions are grouped by the subsystem or pathway that their identifiers have in BiGG, VMH, KEGG or MetaCyc, so a group may be only a fragment of its pathway.

1. NADH:trimethylamine-N-oxide oxidoreductase (R02560)
   tmao + fadh2 → H2O + FAD + tma  (cytosol)

2. rxn07849 (R08060)
   H2O + Formylmethanofuran → for + Methanofuran  (cytosol)

3. Formylmethanofuran:5,6,7,8-tetrahydromethanopterin (R03390)
   Formylmethanofuran + H4MPT ⇌ Methanofuran + 5-Formyl-H4MPT  (cytosol)

4. S-(hydroxymethyl)glutathione dehydrogenase (R06983)
   NAD + hmgth → NADH + H+ + Sfglutth  (cytosol)

5. D-Xylulose-5-phosphate:formaldehyde glycolaldehydetransferase (R01440)
   Formaldehyde + D-Xylulose5-phosphate → Glyceraldehyde3-phosphate + dha  (cytosol)